AGORA2 Enterobacter cloacae EcWSU1: Aminosugar metabolism
Organism: Enterobacter cloacae EcWSU1
15 reactions and 13 genes.

- N,N-diacetylchitobiose + H2O <=> 2 N-acetyl-D-glucosamine in the cytosol. Hexosaminidase (EC 3.2.1.52), encoded by g.23417.CDS.750.
- N-acetyl-D-glucosamine + ATP => N-acetyl-D-glucosamine 6-phosphate(2-) + ADP + H+ in the cytosol. N-Acetylglucosamine Kinase (EC 2.7.1.59), no gene assigned.
- N-acetyl-D-glucosamine 6-phosphate(2-) <=> N-Acetyl-D-glucosamine 1-phosphate in the cytosol. Phosphoacetylglucosamine Mutase (EC 5.4.2.3), encoded by g.23417.CDS.991.
- N-Acetyl-D-glucosamine 1-phosphate + H+ + UTP => Diphosphate + UDP-N-acetyl-alpha-D-glucosamine(2-) in the cytosol. UDP-N-Acetylglucosamine Diphosphorylase (EC 2.7.7.23), encoded by 1045856.3.4413_5_4.peg.
- UDP-N-acetyl-alpha-D-glucosamine(2-) <=> UDP-N-acetyl-D-mannosamine in the cytosol. UDP-N-acetylglucosamine 2-epimerase (EC 5.1.3.14), encoded by g.23417.CDS.4374.
- H2O + UDP-N-acetyl-alpha-D-glucosamine(2-) <=> N-acetyl-D-mannosamine + H+ + UDP in the cytosol. UDP-N-acetyl-D-glucosamine 2-epimerase (Hydrolysis) (EC 3.2.1.183, 5.1.3.14, 5.1.3.7), encoded by g.23417.CDS.4374.
- UDP-N-acetyl-alpha-D-glucosamine(2-) <=> UDP-N-acetyl-D-galactosamine(2-) in the cytosol. UDP-N-Acetylglucosamine 4-Epimerase (EC 5.1.3.7), encoded by g.23417.CDS.1469 or g.23417.CDS.1469.
- (R)-3-Hydroxytetradecanoyl-[acyl-carrier protein] + UDP-N-acetyl-alpha-D-glucosamine(2-) <=> acyl carrier protein + UDP-3-O-(3-hydroxytetradecanoyl)-N-acetylglucosamine in the cytosol. UDP-N-acetylglucosamine acyltransferase (EC 2.3.1.129), encoded by g.23417.CDS.390.
- Phosphoenolpyruvate + UDP-N-acetyl-alpha-D-glucosamine(2-) <=> phosphate + UDP-N-acetyl-3-O-(1-carboxyvinyl)-D-glucosamine in the cytosol. UDP-N-acetylglucosamine 1-carboxyvinyltransferase (EC 2.5.1.7), encoded by g.23417.CDS.3353.
- N-acetyl-D-glucosamine 6-phosphate(2-) + H2O => Acetate + D-Glucosamine 6-phosphate in the cytosol. N-Acetylglucosamine-6-Phosphate Deacetylase (EC 3.5.1.25), encoded by g.23417.CDS.1107 or g.23417.CDS.3436.
- D-Glucosamine 6-phosphate + H2O => D-Fructose 6-phosphate + Ammonium in the cytosol. Glucosamine-6-Phosphate Deaminase (EC 3.5.99.6), encoded by g.23417.CDS.1967.
- D-Fructose 6-phosphate + L-glutamine => D-Glucosamine 6-phosphate + L-glutamate in the cytosol. Glutamine-Fructose-6-Phosphate Transaminase (EC 2.6.1.16), encoded by 1045856.3.4414.peg.
- N-acetyl-D-mannosamine 6-phosphate(2-) <=> N-acetyl-D-glucosamine 6-phosphate(2-) in the cytosol. N-acetylmannosamine 6-phosphate epimerase (EC 5.1.3.9), encoded by g.23417.CDS.3856.
- CDPglucose => CDP-4-dehydro-6-deoxy-D-glucose + H2O in the cytosol. CDPglucose 4,6-hydro-lyase (EC 4.2.1.45), encoded by g.23417.CDS.1789.
- ATP + D-Glucosamine => ADP + D-Glucosamine 6-phosphate + H+ in the cytosol. Hexokinase (D-Glucosamine:ATP) (EC 2.7.1.1, 2.7.1.8), no gene assigned.